One subsystem of 147207.0 (lanl/friendlyNets), a genome-scale metabolic model of Collinsella intestinalis: 11 reactions and 6 genes.
The model file names no subsystems; reactions are grouped by the subsystem or pathway that their identifiers have in BiGG, VMH, KEGG or MetaCyc, so a group may be only a fragment of its pathway.

reaction | equation | compartment | EC | gene rule | PMID
1-Deoxy-D-xylulose-5-phosphate isomeroreductase | NADP + 2-C-methyl-D-erythritol4-phosphate <=> NADPH + 1-deoxy-D-xylulose5-phosphate + H+ | cytosol | 1.1.1.267 | WP_270471359.1 | -
CTP: 2-C-Methyl-D-erythritol 4-phosphate cytidylyltransferase | CTP + 2-C-methyl-D-erythritol4-phosphate => PPi + 4--cytidine5-diphospho-2-C-methyl-D-erythritol | cytosol | 2.7.7.60 | WP_270472276.1 | -
ATP:4-(Cytidine 5'-diphospho)-2-C-methyl-D-erythritol 2-phosphotransferase | 4--cytidine5-diphospho-2-C-methyl-D-erythritol + ATP => ADP + H+ + 2-phospho-4--cytidine5-diphospho-2-C-methyl-D-erythritol | cytosol | 2.7.1.148 | WP_270472271.1 | -
2-Phospho-4-(cytidine 5'-diphospho)-2-C-methyl-D-erythritol CMP-lyase (cyclizing) | 2-phospho-4--cytidine5-diphospho-2-C-methyl-D-erythritol <=> 2-C-methyl-D-erythritol2-4-cyclodiphosphate + CMP | cytosol | 4.6.1.12 | WP_270472277.1 | -
(E)-4-hydroxy-3-methylbut-2-en-1-yl-diphosphate:oxidized ferredoxinoxidoreductase (hydrating) | 2 H+ + 2-C-methyl-D-erythritol2-4-cyclodiphosphate + 2 Reducedferredoxin => H2O + 1-Hydroxy-2-methyl-2-butenyl 4-diphosphate + 2 Oxidizedferredoxin | cytosol | 1.17.7.1 | - | -
1-hydroxy-2-methyl-2-(E)-butenyl 4-diphosphate reductase (dmpp) | 1-Hydroxy-2-methyl-2-butenyl 4-diphosphate + NADH + H+ => DMAPP + H2O + NAD | cytosol | 1.17.1.2 | WP_270471342.1 | -
Dimethylallyl-diphosphate:isopentenyl-diphosphate | Isopentenyldiphosphate + DMAPP => Geranyldiphosphate + PPi + H+ | cytosol | 2.5.1.1 | - | -
Geranyl-diphosphate:isopentenyl-diphosphate geranyltrans-transferase | Isopentenyldiphosphate + Geranyldiphosphate => PPi + H+ + Farnesyldiphosphate | cytosol | 2.5.1.10 | - | -
(2E,6E)-farnesyl-diphosphate:isopentenyl-diphosphate farnesyltranstransferase (adding 4 isopentenyl units) | 4 Isopentenyldiphosphate + Farnesyldiphosphate => 4 PPi + 4 H+ + all-trans-Heptaprenyl diphosphate | cytosol | 2.5.1.30 | WP_270471092.1 | -
isopentenyl-diphosphate:NAD(P)+ oxidoreductase | NADPH + H+ + 1-Hydroxy-2-methyl-2-butenyl 4-diphosphate => H2O + NADP + Isopentenyldiphosphate | cytosol | 1.17.1.2 | WP_270471342.1 | -
(2E,6E)-farnesyl-diphosphate:isopentenyl-diphosphate cistransferase (adding 8 isopentenyl units) | 7 Isopentenyldiphosphate + trans,trans,cis-Geranylgeranyl diphosphate => 7 PPi + 7 H+ + Bactoprenyl diphosphate | cytosol | 2.5.1.31 | - | -

Subsystem: Terpenoid backbone biosynthesis